Miscellaneous in Streptococcus agalactiae FSL S3 105
Subsystem of AGORA2 Streptococcus agalactiae FSL S3 105, a genome-scale metabolic model of Streptococcus agalactiae FSL S3 105, version 2.01. It holds 9 reactions and 14 genes.

- L-arginine + Glyceraldehyde 3-phosphate <=> H+ + L-N2-(2-Carboxyethyl)arginine + phosphate in the cytosol. D-Glyceraldehyde 3-phosphate phosphatase, encoded by WP_000357880.1 or SAG0023_RS14295 or SAG0023_RS14180 or WP_001226232.1.
- CO2 + H2O <=> H+ + Bicarbonate in the cytosol. Carboxylic Acid Dissociation (EC 4.2.1.1), encoded by SAG0023_RS23315 or (WP_000683378.1 or WP_017643839.1).
- tRNA-Containing-N7-Methylguanine + S-Adenosyl-L-homocysteine + H+ <=> tRNA-Guanine + S-Adenosyl-L-methionine in the cytosol. S-Adenosyl-L-Methionine:tRNA Guanine N7-Methyltransferase; (EC 2.1.1.33), encoded by WP_000020264.1 or WP_000670034.1.
- 2-Hydroxymethylnaphthalene + NAD+ <=> 2-Naphthaldehyde + H+ + NADH in the cytosol. alcohol:NAD+ oxidoreductase, encoded by SAG0023_RS23600 or SAG0023_RS18855 or SAG0023_RS23595 or WP_001200715.1.
- 1-Hydroxymethylnaphthalene + NAD+ <=> 1-Naphthaldehyde + H+ + NADH in the cytosol. alcohol:NAD+ oxidoreductase, encoded by WP_001200715.1 or SAG0023_RS23595 or SAG0023_RS18855 or SAG0023_RS23600.
- Primary alcohol + NAD+ <=> Aldehyde + H+ + NADH in the cytosol. primary_alcohol:NAD+ oxidoreductase, encoded by SAG0023_RS18855 or SAG0023_RS23595 or WP_001200715.1 or SAG0023_RS23600.
- Secondary alcohol + NAD+ <=> H+ + Ketone + NADH in the cytosol. Secondary_alcohol:NAD+ oxidoreductase, encoded by WP_001200715.1 or SAG0023_RS23595 or SAG0023_RS18855 or SAG0023_RS23600.
- D-tagatofuranose 6-phosphate(2-) + CTP <=> D-tagatofuranose 1,6-bisphosphate(4-) + CDP + H+ in the cytosol. CTP:D-Tagatose 6-Phosphate 1-Phosphotransferase, encoded by SAG0023_RS13405.
- D-tagatofuranose 6-phosphate(2-) + ITP(3-) <=> D-tagatofuranose 1,6-bisphosphate(4-) + H+ + IDP(3-) in the cytosol. ITP:D-Tagatose 6-Phosphate 1-Phosphotransferase, encoded by SAG0023_RS13405.